Methionine and cysteine metabolism in Salmonella enterica subsp enterica serovar Enteritidis str 20037
Subsystem of AGORA2 Salmonella enterica subsp enterica serovar Enteritidis str 20037, a genome-scale metabolic model of Salmonella enterica subsp enterica serovar Enteritidis str 20037, version 2.01. It holds 29 reactions and 38 genes.

1. Methyltransferase (5MTHCYST), EC 2.1.1.-
   5 Methyltetrahydropteroyltri L glutamate + S-Adenosyl-L-homocysteine + H+ ⇌ S-Adenosyl-L-methionine + Tetrahydropteroyltri L glutamate  (cytosol)
   Genes: SE20037_RS41675 or WP_000154187.1

2. S-adenosyl-L-methionine:S-adenosyl-L-methionine 3-amino-3-carboxypropyltransferase (AMTH3A3CPT)
   3 S-Adenosyl-L-methionine ⇌ 3 5-Methylthioadenosine + 4 H+ + Nicotianamine  (cytosol)
   Genes: SE20037_RS26095 or WP_001543196.1

3. Adenosylhomocysteinase (AHC), EC 3.3.1.1
   S-Adenosyl-L-homocysteine + H2O ⇌ Adenosine + L-homocysteine  (cytosol)
   Genes: WP_001007166.1

4. Cystathionine Beta-Synthase (CYSTS), EC 4.2.1.22
   L-homocysteine + L-serine → L-cystathionine + H2O  (cytosol)
   Genes: 696864.3.1272_7.peg or 696864.3.171_5.peg

5. cystathionine b-lyase (CYSTL), EC 4.4.1.8
   L-cystathionine + H2O → L-homocysteine + Ammonium + Pyruvate  (cytosol)
   Genes: 696864.3.867_18.peg

6. Methionine Synthase (METS), EC 2.1.1.13
   5-Methyltetrahydrofolate + L-homocysteine → H+ + L-methionine + 5,6,7,8-Tetrahydrofolate  (cytosol)
   Genes: 696864.3.2911.peg

7. Methionine Adenosyltransferase (METAT), EC 2.5.1.6
   ATP + H2O + L-methionine → S-Adenosyl-L-methionine + phosphate + Diphosphate  (cytosol)
   Genes: SE20037_RS28920

8. methionine g lyase (METGL), EC 4.4.1.11
   H2O + L-methionine → 2-Oxobutanoate + Methanethiol + Ammonium  (cytosol)
   Genes: SE20037_RS35385

9. O-succinylhomoserine lyase (elimination), reversible (SHSL4r), EC 4.2.99.9
   H2O + O-Succinyl-L-homoserine ⇌ 2-Oxobutanoate + H+ + Ammonium + Succinate  (cytosol)
   Genes: WP_000197216.1 or SE20037_RS42740 or SE20037_RS40515

10. O-succinylhomoserine lyase reversible (SHSL1r), EC 4.2.99.9
   L-cysteine + O-Succinyl-L-homoserine ⇌ L-cystathionine + H+ + Succinate  (cytosol)
   Genes: SE20037_RS40515 or SE20037_RS42740 or WP_000197216.1

11. L-methionine methanethiol-lyase (METML)
   L-methionine ⇌ 2-Aminobut-2-enoate + Methanethiol  (cytosol)
   Genes: SE20037_RS35385

12. L-methionine-S-oxide reductase, reversible (METSOXR1r), EC 1.8.4.13, 1.8.4.14
   L-Methionine Sulfoxide + Reduced thioredoxin ⇌ H2O + L-methionine + Oxidized thioredoxin  (cytosol)
   Genes: SE20037_RS37095

13. cysteine synthase (Thiosulfate) (CYSS3r), EC 2.5.1.47
   O-Acetyl-L-serine + Reduced thioredoxin + thiosulfate(2-) ⇌ Acetate + L-cysteine + H+ + Sulfite + Oxidized thioredoxin  (cytosol)
   Genes: SE20037_RS26095 or WP_001543196.1

14. Cysteine Desulfhydrase (CYSDS), EC 4.4.1.1
   L-cysteine + H2O → Hydrogen sulfide + Ammonium + Pyruvate  (cytosol)
   Genes: WP_000130274.1 or SE20037_RS29455

15. cysteine synthase (CYSS), EC 2.5.1.47
   O-Acetyl-L-serine + Hydrogen sulfide → Acetate + L-cysteine + H+  (cytosol)
   Genes: 696864.3.1272_7.peg or 696864.3.171_5.peg

16. Cysteine Transaminase (CYSTA), EC 2.6.1.1, 2.6.1.3
   2-Oxoglutarate + L-cysteine ⇌ L-glutamate + 3-mercaptopyruvate  (cytosol)
   Genes: WP_000612080.1

17. 2-keto-4-methylthiobutyrate transamination (UNK3), EC 2.6.1.5, 2.6.1.57
   2-keto-4-methylthiobutyrate + L-glutamate → 2-Oxoglutarate + L-methionine  (cytosol)
   Genes: SE20037_RS45220

18. 3-Mercaptopyruvate:Cyanide Sulfurtransferase (HMR_6515), EC 2.8.1.2
   3-mercaptopyruvate + Sulfite → Pyruvate + thiosulfate(2-)  (cytosol)
   Genes: SE20037_RS41835 or WP_000090727.1

19. 3-sulfolactate bisulfite-lyase (SLBSL)
   3-Sulfolactate ⇌ H+ + Pyruvate + Sulfite  (cytosol)
   Genes: WP_001237787.1 or SE20037_RS46160

20. 3-Mercaptolactate:NAD+ Oxidoreductase (MCLOR), EC 1.1.1.27
   3-Mercaptolactate + NAD+ ⇌ H+ + 3-mercaptopyruvate + NADH  (cytosol)
   Genes: SE20037_RS31145

21. 3-Mercaptopyruvate Sulfurtransferase (MCPST), EC 2.8.1.2
   hydrogen cyanide + 3-mercaptopyruvate → H+ + Pyruvate + thiocyanate  (cytosol)
   Genes: SE20037_RS41835 or WP_000090727.1

22. O-Acetyl-L-homoserine succinate-lyase (adding cysteine) (METB1), EC 2.5.1.48
   O-Acetyl-L-homoserine + L-cysteine → Acetate + L-cystathionine + H+  (cytosol)
   Genes: 696864.3.3256.peg

23. 5 methyltetrahydropteroyltriglutamate homocysteine S methyltransferase (MTHPTGHM), EC 2.1.1.14
   5 Methyltetrahydropteroyltri L glutamate + L-homocysteine → L-methionine + Tetrahydropteroyltri L glutamate  (cytosol)
   Genes: 696864.3.3491_18.peg

24. S-adenosylhomocysteine nucleosidase reversible (AHCYSNS_r), EC 3.2.2.9
   S-Adenosyl-L-homocysteine + H2O ⇌ Adenine + S-Ribosyl-L-homocysteine  (cytosol)
   Genes: SE20037_RS36115 and SE20037_RS36115

25. S-ribosylhomocysteine cleavage enzyme (RHCCE), EC 4.4.1.21
   S-Ribosyl-L-homocysteine → 4,5-dihydroxy-2,3-pentanedione + L-homocysteine  (cytosol)
   Genes: SE20037_RS30195 or WP_001130194.1

26. homoserine O-succinyltransferase (HSST), EC 2.3.1.46
   L-homoserine + Succinyl-CoA → CoA + O-Succinyl-L-homoserine  (cytosol)
   Genes: 696864.3.2903.peg

27. RE3009C
   Phosphoadenosine phosphosulfate + Reduced thioredoxin → 2 H+ + adenosine 3,5-bismonophosphate(4-) + Sulfite + Oxidized thioredoxin  (cytosol)
   Genes: (unknown gene and SE20037_RS41015) or WP_001676251.1

28. Serine acetyltransferase (EC 2.3.1.30) (SERATi)
   Acetyl-CoA + L-serine → O-Acetyl-L-serine + CoA  (cytosol)
   Genes: 696864.3.1217_1.peg

29. L-Serine Ammonia-Lyase Ec:4.3.1.17 (r0060)
   L-serine → Ammonium + Pyruvate  (cytosol)
   Genes: WP_000622076.1 or ((SE20037_RS44565 or SE20037_RS35015 or SE20037_RS29635 or SE20037_RS39870) and (SE20037_RS39870 or SE20037_RS29635 or SE20037_RS35015 or SE20037_RS44565))